One subsystem of TBepi2754Balanced (celawson87/reverseEcology), a genome-scale metabolic model of an organism or community that the file does not name: 4 reactions and 5 genes.

reaction | equation | compartment | EC | gene rule | PMID
cytochrome oxidase bd (menaquinol-8: 2 protons) | 2 H+ [cytoplasm] + Menaquinol 8 [cytoplasm] + 0.5 O2 [cytoplasm] => H2O [cytoplasm] + Menaquinone 8 [cytoplasm] + 2 H+ [extracellular] | several | - | kb|g.236047.CDS.1246 or kb|g.236047.CDS.1245 | -
succinate dehyrdogenase | Ubiquinone-8 + FADH2 => Ubiquinol-8 + FAD | cytoplasm | - | kb|g.236047.CDS.381 and kb|g.236047.CDS.380 | -
cytochrome oxidase bo3 (ubiquinol-8: 2.5 protons) | 2.5 H+ [cytoplasm] + 0.5 O2 [cytoplasm] + Ubiquinol-8 [cytoplasm] => H2O [cytoplasm] + 2.5 H+ [extracellular] + Ubiquinone-8 [cytoplasm] | several | - | unknown genes and kb|g.236047.CDS.1245 and kb|g.236047.CDS.1246 and unknown genes and kb|g.236047.CDS.472 and unknown genes | -
Succinate:(acceptor) oxidoreductase | Succinate + FAD => Fumarate + FADH2 | cytoplasm | 1.3.99.1 | kb|g.236047.CDS.381 and unknown gene and kb|g.236047.CDS.380 | -

Genes: kb|g.236047.CDS.1246, kb|g.236047.CDS.1245, kb|g.236047.CDS.381, kb|g.236047.CDS.380, kb|g.236047.CDS.472

Subsystem: Succinate dehydrogenase